Reactions with no subsystem in an organism or community that the file does not name
Subsystem of Ecoli2011-iJO1366 (ankueken/network_reduction_by_balanced_complexes), a genome-scale metabolic model of an organism or community that the file does not name. It holds 15 reactions.

reaction | equation | compartment | EC | gene rule | PMID
Ec_biomass_iJO1366_core_53p95M | 0.000223 10-Formyltetrahydrofolate [cytosol] + 2.6e-05 [2Fe-2S] iron-sulfur cluster [cytosol] + 0.000223 2-Octaprenyl-6-hydroxyphenol [cytosol] + 0.00026 [4Fe-4S] iron-sulfur cluster [cytosol] + 0.513689 ala-L [cytosol] + 0.000223 S-Adenosyl-L-methionine [cytosol] + 0.295792 arg-L [cytosol] + 0.241055 asn-L [cytosol] + 0.241055 asp-L [cytosol] + 54.1248 ATP C10H12N5O13P3 [cytosol] + 0.000122 Bis-molybdopterin guanine dinucleotide [cytosol] + 2e-06 Biotin [cytosol] + 0.005205 Calcium [cytosol] + 0.005205 Chloride [cytosol] + 0.000576 CoA [cytosol] + 2.5e-05 Co2+ [cytosol] + 0.133508 CTP C9H12N3O14P3 [cytosol] + 0.000709 Copper [cytosol] + 0.09158 cys-L [cytosol] + 0.026166 DATP C10H12N5O12P3 [cytosol] + 0.027017 DCTP C9H12N3O13P3 [cytosol] + 0.027017 DGTP C10H12N5O13P3 [cytosol] + 0.026166 DTTP C10H13N2O14P3 [cytosol] + 0.000223 FAD [cytosol] + 0.006715 Fe2+ [cytosol] + 0.007808 Iron (Fe3+) [cytosol] + 0.26316 gln-L [cytosol] + 0.26316 glu-L [cytosol] + 0.612638 Glycine [cytosol] + 0.215096 GTP C10H12N5O14P3 [cytosol] + 48.6015 H2O [cytosol] + 0.094738 his-L [cytosol] + 0.290529 ile-L [cytosol] + 0.195193 Potassium [cytosol] + 0.450531 leu-L [cytosol] + 0.343161 lys-L [cytosol] + 0.153686 met-L [cytosol] + 0.008675 Magnesium [cytosol] + 0.000223 5,10-Methylenetetrahydrofolate [cytosol] + 0.000691 Manganese [cytosol] + 7e-06 Molybdate [cytosol] + 0.001831 NAD+ [cytosol] + 0.000447 NADP+ [cytosol] + 0.013013 Ammonium [cytosol] + 0.000323 Nickel [cytosol] + 0.017868 Phosphatidylethanolamine (dihexadecanoyl, n-C16:0) [cytosol] + 0.054154 Phosphatidylethanolamine (dihexadec-9enoyl, n-C16:1) [cytosol] + 0.185265 phe-L [cytosol] + 0.000223 Protoheme C34H30FeN4O4 [cytosol] + 0.221055 pro-L [cytosol] + 0.000223 Pyridoxal 5'-phosphate [cytosol] + 0.000223 Riboflavin C17H20N4O6 [cytosol] + 0.215792 ser-L [cytosol] + 0.000223 Siroheme C42H36FeN4O16 [cytosol] + 0.004338 Sulfate [cytosol] + 0.000223 5,6,7,8-Tetrahydrofolate [cytosol] + 0.000223 Thiamine diphosphate [cytosol] + 0.253687 thr-L [cytosol] + 0.056843 trp-L [cytosol] + 0.137896 tyr-L [cytosol] + 5.5e-05 Undecaprenyl diphosphate [cytosol] + 0.144104 UTP C9H11N2O15P3 [cytosol] + 0.423162 val-L [cytosol] + 0.000341 Zinc [cytosol] + 0.019456 KDO(2)-lipid IV(A) [extracellular space] + 0.013894 Two disacharide linked murein units, pentapeptide crosslinked tetrapeptide (A2pm->D-ala) (middle of chain) [periplasm] + 0.045946 Phosphatidylethanolamine (dihexadecanoyl, n-C16:0) [periplasm] + 0.02106 Phosphatidylethanolamine (dihexadec-9enoyl, n-C16:1) [periplasm] => 53.95 ADP C10H12N5O10P2 [cytosol] + 53.95 H+ [cytosol] + 53.9457 Phosphate [cytosol] + 0.773903 Diphosphate [cytosol] | several | - | - | -
GRXR: Glutaredoxin reductase | Glutaredoxin (oxidized) + 2 Reduced glutathione => Glutaredoxin (reduced) + Oxidized glutathione | cytosol | 1.8.4.2 | - | -
L-LACD2 | lac-L + Ubiquinone-8 => Pyruvate + Ubiquinol-8 | cytosol | - | - | -
MCITL2_b+MICITDr_b | Pyruvate + Succinate => Cis-2-Methylaconitate + H2O | cytosol | - | - | -
L-LACD3 | lac-L + Menaquinone 8 => Menaquinol 8 + Pyruvate | cytosol | - | - | -
Ec_biomass_iJO1366_WT_53p95M | 0.000223 10-Formyltetrahydrofolate [cytosol] + 0.000223 2-Demethylmenaquinol 8 [cytosol] + 2.5e-05 [2Fe-2S] iron-sulfur cluster [cytosol] + 0.000248 [4Fe-4S] iron-sulfur cluster [cytosol] + 0.000223 5-Methyltetrahydrofolate [cytosol] + 0.000279 Acetyl-CoA [cytosol] + 0.000223 Adenosylcobalamin [cytosol] + 0.499149 ala-L [cytosol] + 0.000223 S-Adenosyl-L-methionine [cytosol] + 0.28742 arg-L [cytosol] + 0.234232 asn-L [cytosol] + 0.234232 asp-L [cytosol] + 54.12 ATP C10H12N5O13P3 [cytosol] + 0.000116 Bis-molybdopterin guanine dinucleotide [cytosol] + 2e-06 Biotin [cytosol] + 0.004952 Calcium [cytosol] + 0.000223 Chorismate [cytosol] + 0.004952 Chloride [cytosol] + 0.000168 CoA [cytosol] + 2.4e-05 Co2+ [cytosol] + 0.129799 CTP C9H12N3O14P3 [cytosol] + 0.000674 Copper [cytosol] + 0.088988 cys-L [cytosol] + 0.024805 DATP C10H12N5O12P3 [cytosol] + 0.025612 DCTP C9H12N3O13P3 [cytosol] + 0.025612 DGTP C10H12N5O13P3 [cytosol] + 0.024805 DTTP C10H13N2O14P3 [cytosol] + 0.000223 Enterochelin [cytosol] + 0.000223 FAD [cytosol] + 0.006388 Fe2+ [cytosol] + 0.007428 Iron (Fe3+) [cytosol] + 0.255712 gln-L [cytosol] + 0.255712 glu-L [cytosol] + 0.595297 Glycine [cytosol] + 0.154187 Glycogen C6H10O5 [cytosol] + 0.000223 Reduced glutathione [cytosol] + 0.209121 GTP C10H12N5O14P3 [cytosol] + 48.7529 H2O [cytosol] + 0.000223 Heme O C49H56FeN4O5 [cytosol] + 0.092056 his-L [cytosol] + 0.282306 ile-L [cytosol] + 0.18569 Potassium [cytosol] + 0.437778 leu-L [cytosol] + 3e-06 Lipoate (protein bound) [cytosol] + 0.333448 lys-L [cytosol] + 3.1e-05 Malonyl CoA C24H33N7O19P3S [cytosol] + 0.149336 met-L [cytosol] + 0.008253 Magnesium [cytosol] + 0.000223 5,10-Methylenetetrahydrofolate [cytosol] + 0.000658 Manganese [cytosol] + 7e-06 Molybdate [cytosol] + 7e-06 Molybdopterin cytosine dinucleotide [cytosol] + 7e-06 Molybdopterin guanine dinucleotide [cytosol] + 0.000223 Menaquinol 8 [cytosol] + 0.001787 NAD+ [cytosol] + 4.5e-05 NADH [cytosol] + 0.000112 NADP+ [cytosol] + 0.000335 NADPH [cytosol] + 0.012379 Ammonium [cytosol] + 0.000307 Nickel [cytosol] + 0.012366 Phosphatidylethanolamine (dihexadecanoyl, n-C16:0) [cytosol] + 0.009618 Phosphatidylethanolamine (dihexadec-9enoyl, n-C16:1) [cytosol] + 0.004957 Phosphatidylethanolamine (dioctadec-11-enoyl, n-C18:1) [cytosol] + 0.005707 Phosphatidylglycerol (dihexadecanoyl, n-C16:0) [cytosol] + 0.004439 Phosphatidylglycerol (dihexadec-9-enoyl, n-C16:1) [cytosol] + 0.002288 Phosphatidylglycerol (dioctadec-11-enoyl, n-C18:1) [cytosol] + 0.180021 phe-L [cytosol] + 0.000223 Protoheme C34H30FeN4O4 [cytosol] + 0.214798 pro-L [cytosol] + 0.03327 Putrescine [cytosol] + 0.000223 Pyridoxal 5'-phosphate [cytosol] + 0.000223 Ubiquinol-8 [cytosol] + 0.000223 Riboflavin C17H20N4O6 [cytosol] + 0.209684 ser-L [cytosol] + 0.000223 Siroheme C42H36FeN4O16 [cytosol] + 0.004126 Sulfate [cytosol] + 0.006744 Spermidine [cytosol] + 9.8e-05 Succinyl-CoA [cytosol] + 0.000223 5,6,7,8-Tetrahydrofolate [cytosol] + 0.000223 Thiamine diphosphate [cytosol] + 0.246506 thr-L [cytosol] + 0.055234 trp-L [cytosol] + 0.133993 tyr-L [cytosol] + 5.5e-05 Undecaprenyl diphosphate [cytosol] + 0.140101 UTP C9H11N2O15P3 [cytosol] + 0.411184 val-L [cytosol] + 0.000324 Zinc [cytosol] + 0.008151 Core oligosaccharide lipid A [extracellular space] + 0.002944 Cardiolipin (tetrahexadecanoyl, n-C16:0) [periplasm] + 0.00229 Cardiolipin (tetrahexadec-9-enoyl, n-C16:1) [periplasm] + 0.00118 Cardiolipin (tetraoctadec-11-enoyl, n-C18:1) [periplasm] + 0.001345 Two linked disacharide tripeptide murein units (uncrosslinked, middle of chain) [periplasm] + 0.000605 Two disacharide linked murein units, tripeptide crosslinked tetrapeptide (A2pm->D-ala) (middle of chain) [periplasm] + 0.005381 Two linked disacharide tetrapeptide murein units (uncrosslinked, middle of chain) [periplasm] + 0.005448 Two disacharide linked murein units, tetrapeptide corsslinked tetrapeptide (A2pm->D-ala) (middle of chain) [periplasm] + 0.000673 Three disacharide linked murein units (tetrapeptide crosslinked tetrapeptide (A2pm->D-ala) & tetrapeptide corsslinked tetrapeptide (A2pm->D-ala)) (middle of chain) [periplasm] + 0.031798 Phosphatidylethanolamine (dihexadecanoyl, n-C16:0) [periplasm] + 0.024732 Phosphatidylethanolamine (dihexadec-9enoyl, n-C16:1) [periplasm] + 0.012747 Phosphatidylethanolamine (dioctadec-11-enoyl, n-C18:1) [periplasm] + 0.004892 Phosphatidylglycerol (dihexadecanoyl, n-C16:0) [periplasm] + 0.003805 Phosphatidylglycerol (dihexadec-9-enoyl, n-C16:1) [periplasm] + 0.001961 Phosphatidylglycerol (dioctadec-11-enoyl, n-C18:1) [periplasm] => 53.95 ADP C10H12N5O10P2 [cytosol] + 53.95 H+ [cytosol] + 53.9459 Phosphate [cytosol] + 0.749831 Diphosphate [cytosol] | several | - | - | -
MTHTHFSs+DM_MTHTHF | H2O + (2R,4S)-2-methyl-2,4-dihydroxydihydrofuran-3-one => | cytosol | - | - | -
CRNCAR_b+CRNCDH_f | => Crotonobetainyl-CoA + H2O | cytosol | - | - | -
PPM2_f+DRPA | 2-Deoxy-D-ribose 1-phosphate => Acetaldehyde + Glyceraldehyde 3-phosphate | cytosol | - | - | -
MDDEP4pp+MLTGY4pp | H2O + Three disacharide linked murein units (tetrapeptide crosslinked tetrapeptide (A2pm->D-ala) & tetrapeptide corsslinked tetrapeptide (A2pm->D-ala)) (middle of chain) => N-Acetyl-D-glucosamine(anhydrous)N-Acetylmuramyl-tetrapeptide + Two disacharide linked murein units, tetrapeptide corsslinked tetrapeptide (A2pm->D-ala) (middle of chain) | periplasm | - | - | -
EX_na1(e)_b+NAtex_f | => | several | - | - | -
PRAMPC+PRMICI_f | H2O + 1-(5-Phosphoribosyl)-AMP => 5-[(5-phospho-1-deoxyribulos-1-ylamino)methylideneamino]-1-(5-phosphoribosyl)imidazole-4-carboxamide | cytosol | - | - | -
EX_sel(e)_b+SELtex_f | => | several | - | - | -
EX_slnt(e)_b+SLNTtex_f | => | several | - | - | -
EX_tungs(e)_b+TUNGStex_f | => | several | - | - | -